Cyanate/Exchange in an organism or community that the file does not name
Subsystem of BIFADO (epalanques/MSBHH), a genome-scale metabolic model of an organism or community that the file does not name. It holds 1 reaction.

Boundary reactions, extraorganism, both ways: Cyanate_CNO.